# Metabolic pathways - Paraburkholderia sprentiae (part 1 of 11)
KEGG pathway pspw01100
Organism: Paraburkholderia sprentiae (Prokaryotes > Bacteria > Betaproteobacteria > Paraburkholderia)
The steps and any description are KEGG's general ones. This genome's genes are matched to them by orthology.
Class: Pathway map

[Fatty acid biosynthesis, elongation (module M00083, complete in this genome)]
Step 1: Acetyl-[acyl-carrier protein] + Malonyl-[acyl-carrier protein] <=> Acetoacetyl-[acp]. Acetyl-[acyl-carrier protein] + Malonyl-[acyl-carrier protein] <=> Acetoacetyl-[acp] + CO2 + Acyl-carrier protein (R04355, EC 2.3.1.179, 2.3.1.41). Catalysed by 3-oxoacyl-[acyl-carrier-protein] synthase I: BJG93_00975, BJG93_00995; 3-oxoacyl-[acyl-carrier-protein] synthase II: BJG93_00990, fabF (BJG93_01635).
Step 2: Acetoacetyl-[acp] <=> (3R)-3-Hydroxybutanoyl-[acyl-carrier protein]. (3R)-3-Hydroxybutanoyl-[acyl-carrier protein] + NADP+ <=> Acetoacetyl-[acp] + NADPH + H+ (R04533, EC 1.1.1.100). Catalysed by 3-oxoacyl-[acyl-carrier protein] reductase: BJG93_00985, fabG (BJG93_01625), BJG93_04355, BJG93_06720, BJG93_07425, BJG93_08080, BJG93_08785, BJG93_21820.
Step 3: (3R)-3-Hydroxybutanoyl-[acyl-carrier protein] <=> But-2-enoyl-[acyl-carrier protein]. (3R)-3-Hydroxybutanoyl-[acyl-carrier protein] <=> But-2-enoyl-[acyl-carrier protein] + H2O (R04428, EC 4.2.1.59). Catalysed by 3-hydroxyacyl-[acyl-carrier-protein] dehydratase: fabZ (BJG93_03635).
Step 4: But-2-enoyl-[acyl-carrier protein] <=> Butyryl-[acp]. Butyryl-[acp] + NAD+ <=> But-2-enoyl-[acyl-carrier protein] + NADH + H+ (R04429, EC 1.3.1.9). Catalysed by enoyl-[acyl-carrier protein] reductase I: fabI (BJG93_19705); enoyl-[acyl-carrier protein] reductase / trans-2-enoyl-CoA reductase (NAD+): BJG93_04860. Alternatively: Butyryl-[acp] + NADP+ <=> But-2-enoyl-[acyl-carrier protein] + NADPH + H+ (R04430, EC 1.3.1.10). Catalysed by enoyl-[acyl-carrier protein] reductase I: fabI.
Step 5: Butyryl-[acp] + Malonyl-[acyl-carrier protein] <=> 3-Oxohexanoyl-[acp]. Butyryl-[acp] + Malonyl-[acyl-carrier protein] <=> 3-Oxohexanoyl-[acp] + CO2 + Acyl-carrier protein (R04952, EC 2.3.1.179, 2.3.1.41). Catalysed by 3-oxoacyl-[acyl-carrier-protein] synthase I: BJG93_00975, BJG93_00995; 3-oxoacyl-[acyl-carrier-protein] synthase II: BJG93_00990, fabF.
Step 6: 3-Oxohexanoyl-[acp] <=> (3R)-3-Hydroxyhexanoyl-[acyl-carrier protein]. (3R)-3-Hydroxyhexanoyl-[acyl-carrier protein] + NADP+ <=> 3-Oxohexanoyl-[acp] + NADPH + H+ (R04953, EC 1.1.1.100). Catalysed by 3-oxoacyl-[acyl-carrier protein] reductase: BJG93_00985, fabG, BJG93_04355, BJG93_06720, BJG93_07425, BJG93_08080, BJG93_08785, BJG93_21820.
Step 7: (3R)-3-Hydroxyhexanoyl-[acyl-carrier protein] <=> trans-Hex-2-enoyl-[acp]. (3R)-3-Hydroxyhexanoyl-[acyl-carrier protein] <=> trans-Hex-2-enoyl-[acp] + H2O (R04954, EC 4.2.1.59). Catalysed by 3-hydroxyacyl-[acyl-carrier-protein] dehydratase: fabZ.
Step 8: trans-Hex-2-enoyl-[acp] <=> Hexanoyl-[acp]. Hexanoyl-[acp] + NAD+ <=> trans-Hex-2-enoyl-[acp] + NADH + H+ (R04955, EC 1.3.1.9). Catalysed by enoyl-[acyl-carrier protein] reductase I: fabI; enoyl-[acyl-carrier protein] reductase / trans-2-enoyl-CoA reductase (NAD+): BJG93_04860. Alternatively: Hexanoyl-[acp] + NADP+ <=> trans-Hex-2-enoyl-[acp] + NADPH + H+ (R04956, EC 1.3.1.10). Catalysed by enoyl-[acyl-carrier protein] reductase I: fabI.
Step 9: Hexanoyl-[acp] + Malonyl-[acyl-carrier protein] <=> 3-Oxooctanoyl-[acp]. Hexanoyl-[acp] + Malonyl-[acyl-carrier protein] <=> 3-Oxooctanoyl-[acp] + CO2 + Acyl-carrier protein (R04957, EC 2.3.1.179, 2.3.1.41). Catalysed by 3-oxoacyl-[acyl-carrier-protein] synthase I: BJG93_00975, BJG93_00995; 3-oxoacyl-[acyl-carrier-protein] synthase II: BJG93_00990, fabF.
Step 10: 3-Oxooctanoyl-[acp] <=> (3R)-3-Hydroxyoctanoyl-[acyl-carrier protein]. (3R)-3-Hydroxyoctanoyl-[acyl-carrier protein] + NADP+ <=> 3-Oxooctanoyl-[acp] + NADPH + H+ (R04536, EC 1.1.1.100). Catalysed by 3-oxoacyl-[acyl-carrier protein] reductase: BJG93_00985, fabG, BJG93_04355, BJG93_06720, BJG93_07425, BJG93_08080, BJG93_08785, BJG93_21820.
Step 11: (3R)-3-Hydroxyoctanoyl-[acyl-carrier protein] <=> trans-Oct-2-enoyl-[acp]. (3R)-3-Hydroxyoctanoyl-[acyl-carrier protein] <=> trans-Oct-2-enoyl-[acp] + H2O (R04537, EC 4.2.1.59). Catalysed by 3-hydroxyacyl-[acyl-carrier-protein] dehydratase: fabZ.
Step 12: trans-Oct-2-enoyl-[acp] <=> Octanoyl-[acp]. Octanoyl-[acp] + NAD+ <=> trans-Oct-2-enoyl-[acp] + NADH + H+ (R04958, EC 1.3.1.9). Catalysed by enoyl-[acyl-carrier protein] reductase I: fabI; enoyl-[acyl-carrier protein] reductase / trans-2-enoyl-CoA reductase (NAD+): BJG93_04860. Alternatively: Octanoyl-[acp] + NADP+ <=> trans-Oct-2-enoyl-[acp] + NADPH + H+ (R04959, EC 1.3.1.10). Catalysed by enoyl-[acyl-carrier protein] reductase I: fabI.
Step 13: Octanoyl-[acp] + Malonyl-[acyl-carrier protein] <=> 3-Oxodecanoyl-[acp]. Octanoyl-[acp] + Malonyl-[acyl-carrier protein] <=> 3-Oxodecanoyl-[acp] + CO2 + Acyl-carrier protein (R04960, EC 2.3.1.179, 2.3.1.41). Catalysed by 3-oxoacyl-[acyl-carrier-protein] synthase I: BJG93_00975, BJG93_00995; 3-oxoacyl-[acyl-carrier-protein] synthase II: BJG93_00990, fabF.
Step 14: 3-Oxodecanoyl-[acp] <=> (3R)-3-Hydroxydecanoyl-[acyl-carrier protein]. (3R)-3-Hydroxydecanoyl-[acyl-carrier protein] + NADP+ <=> 3-Oxodecanoyl-[acp] + NADPH (R04534, EC 1.1.1.100). Catalysed by 3-oxoacyl-[acyl-carrier protein] reductase: BJG93_00985, fabG, BJG93_04355, BJG93_06720, BJG93_07425, BJG93_08080, BJG93_08785, BJG93_21820.
Step 15: (3R)-3-Hydroxydecanoyl-[acyl-carrier protein] <=> trans-Dec-2-enoyl-[acp]. (3R)-3-Hydroxydecanoyl-[acyl-carrier protein] <=> trans-Dec-2-enoyl-[acp] + H2O (R04535, EC 4.2.1.59). Catalysed by 3-hydroxyacyl-[acyl-carrier-protein] dehydratase: fabZ.
Step 16: trans-Dec-2-enoyl-[acp] <=> Decanoyl-[acp]. Decanoyl-[acp] + NAD+ <=> trans-Dec-2-enoyl-[acp] + NADH + H+ (R04961, EC 1.3.1.9). Catalysed by enoyl-[acyl-carrier protein] reductase I: fabI; enoyl-[acyl-carrier protein] reductase / trans-2-enoyl-CoA reductase (NAD+): BJG93_04860. Alternatively: Decanoyl-[acp] + NADP+ <=> trans-Dec-2-enoyl-[acp] + NADPH + H+ (R04962, EC 1.3.1.10). Catalysed by enoyl-[acyl-carrier protein] reductase I: fabI.
Step 17: Decanoyl-[acp] + Malonyl-[acyl-carrier protein] <=> 3-Oxododecanoyl-[acp]. Decanoyl-[acp] + Malonyl-[acyl-carrier protein] <=> 3-Oxododecanoyl-[acp] + CO2 + Acyl-carrier protein (R04963, EC 2.3.1.179, 2.3.1.41). Catalysed by 3-oxoacyl-[acyl-carrier-protein] synthase I: BJG93_00975, BJG93_00995; 3-oxoacyl-[acyl-carrier-protein] synthase II: BJG93_00990, fabF.
Step 18: 3-Oxododecanoyl-[acp] <=> (3R)-3-Hydroxydodecanoyl-[acyl-carrier protein]. (3R)-3-Hydroxydodecanoyl-[acyl-carrier protein] + NADP+ <=> 3-Oxododecanoyl-[acp] + NADPH + H+ (R04964, EC 1.1.1.100). Catalysed by 3-oxoacyl-[acyl-carrier protein] reductase: BJG93_00985, fabG, BJG93_04355, BJG93_06720, BJG93_07425, BJG93_08080, BJG93_08785, BJG93_21820.
Step 19: (3R)-3-Hydroxydodecanoyl-[acyl-carrier protein] <=> trans-Dodec-2-enoyl-[acp]. (3R)-3-Hydroxydodecanoyl-[acyl-carrier protein] <=> trans-Dodec-2-enoyl-[acp] + H2O (R04965, EC 4.2.1.59). Catalysed by 3-hydroxyacyl-[acyl-carrier-protein] dehydratase: fabZ.
Step 20: trans-Dodec-2-enoyl-[acp] <=> Dodecanoyl-[acyl-carrier protein]. Dodecanoyl-[acyl-carrier protein] + NAD+ <=> trans-Dodec-2-enoyl-[acp] + NADH + H+ (R04724, EC 1.3.1.9). Catalysed by enoyl-[acyl-carrier protein] reductase I: fabI; enoyl-[acyl-carrier protein] reductase / trans-2-enoyl-CoA reductase (NAD+): BJG93_04860. Alternatively: Dodecanoyl-[acyl-carrier protein] + NADP+ <=> trans-Dodec-2-enoyl-[acp] + NADPH + H+ (R04725, EC 1.3.1.10). Catalysed by enoyl-[acyl-carrier protein] reductase I: fabI.
Step 21: Dodecanoyl-[acyl-carrier protein] + Malonyl-[acyl-carrier protein] <=> 3-Oxotetradecanoyl-[acp]. Dodecanoyl-[acyl-carrier protein] + Malonyl-[acyl-carrier protein] <=> 3-Oxotetradecanoyl-[acp] + CO2 + Acyl-carrier protein (R04726, EC 2.3.1.179, 2.3.1.41). Catalysed by 3-oxoacyl-[acyl-carrier-protein] synthase I: BJG93_00975, BJG93_00995; 3-oxoacyl-[acyl-carrier-protein] synthase II: BJG93_00990, fabF.
Step 22: 3-Oxotetradecanoyl-[acp] <=> (3R)-3-Hydroxytetradecanoyl-[acyl-carrier protein]. (3R)-3-Hydroxytetradecanoyl-[acyl-carrier protein] + NADP+ <=> 3-Oxotetradecanoyl-[acp] + NADPH + H+ (R04566, EC 1.1.1.100). Catalysed by 3-oxoacyl-[acyl-carrier protein] reductase: BJG93_00985, fabG, BJG93_04355, BJG93_06720, BJG93_07425, BJG93_08080, BJG93_08785, BJG93_21820.
Step 23: (3R)-3-Hydroxytetradecanoyl-[acyl-carrier protein] <=> trans-Tetradec-2-enoyl-[acp]. (3R)-3-Hydroxytetradecanoyl-[acyl-carrier protein] <=> trans-Tetradec-2-enoyl-[acp] + H2O (R04568, EC 4.2.1.59). Catalysed by 3-hydroxyacyl-[acyl-carrier-protein] dehydratase: fabZ.
Step 24: trans-Tetradec-2-enoyl-[acp] <=> Tetradecanoyl-[acp]. Tetradecanoyl-[acp] + NAD+ <=> trans-Tetradec-2-enoyl-[acp] + NADH + H+ (R04966, EC 1.3.1.9). Catalysed by enoyl-[acyl-carrier protein] reductase I: fabI; enoyl-[acyl-carrier protein] reductase / trans-2-enoyl-CoA reductase (NAD+): BJG93_04860. Alternatively: Tetradecanoyl-[acp] + NADP+ <=> trans-Tetradec-2-enoyl-[acp] + NADPH + H+ (R04967, EC 1.3.1.10). Catalysed by enoyl-[acyl-carrier protein] reductase I: fabI.
Step 25: Tetradecanoyl-[acp] + Malonyl-[acyl-carrier protein] <=> 3-Oxohexadecanoyl-[acp]. Tetradecanoyl-[acp] + Malonyl-[acyl-carrier protein] <=> 3-Oxohexadecanoyl-[acp] + CO2 + Acyl-carrier protein (R04968, EC 2.3.1.179, 2.3.1.41). Catalysed by 3-oxoacyl-[acyl-carrier-protein] synthase I: BJG93_00975, BJG93_00995; 3-oxoacyl-[acyl-carrier-protein] synthase II: BJG93_00990, fabF.
Step 26: 3-Oxohexadecanoyl-[acp] <=> (3R)-3-Hydroxypalmitoyl-[acyl-carrier protein]. (3R)-3-Hydroxypalmitoyl-[acyl-carrier protein] + NADP+ <=> 3-Oxohexadecanoyl-[acp] + NADPH + H+ (R04543, EC 1.1.1.100). Catalysed by 3-oxoacyl-[acyl-carrier protein] reductase: BJG93_00985, fabG, BJG93_04355, BJG93_06720, BJG93_07425, BJG93_08080, BJG93_08785, BJG93_21820.
Step 27: (3R)-3-Hydroxypalmitoyl-[acyl-carrier protein] <=> trans-Hexadec-2-enoyl-[acp]. (3R)-3-Hydroxypalmitoyl-[acyl-carrier protein] <=> trans-Hexadec-2-enoyl-[acp] + H2O (R04544, EC 4.2.1.59). Catalysed by 3-hydroxyacyl-[acyl-carrier-protein] dehydratase: fabZ.
Step 28: trans-Hexadec-2-enoyl-[acp] <=> Hexadecanoyl-[acp]. Hexadecanoyl-[acp] + NAD+ <=> trans-Hexadec-2-enoyl-[acp] + NADH + H+ (R04969, EC 1.3.1.9). Catalysed by enoyl-[acyl-carrier protein] reductase I: fabI; enoyl-[acyl-carrier protein] reductase / trans-2-enoyl-CoA reductase (NAD+): BJG93_04860. Alternatively: Hexadecanoyl-[acp] + NADP+ <=> trans-Hexadec-2-enoyl-[acp] + NADPH + H+ (R04970, EC 1.3.1.10). Catalysed by enoyl-[acyl-carrier protein] reductase I: fabI.

[beta-Oxidation (module M00087, complete in this genome)]
Step 1: Palmitoyl-CoA <=> trans-Hexadec-2-enoyl-CoA. Palmitoyl-CoA + FAD <=> trans-Hexadec-2-enoyl-CoA + FADH2 (R01279, EC 1.3.8.7, 1.3.99.-). Catalysed by acyl-CoA dehydrogenase: BJG93_06390, BJG93_07755, BJG93_20455, BJG93_22140, BJG93_29140; acyl-CoA dehydrogenase: BJG93_06715.
Step 2: trans-Hexadec-2-enoyl-CoA <=> (S)-3-Hydroxyhexadecanoyl-CoA. (S)-3-Hydroxyhexadecanoyl-CoA <=> trans-Hexadec-2-enoyl-CoA + H2O (R04738, EC 4.2.1.17). Catalysed by enoyl-CoA hydratase: BJG93_14895, BJG93_29365; enoyl-CoA hydratase: BJG93_28970.
Step 3: (S)-3-Hydroxyhexadecanoyl-CoA <=> 3-Oxopalmitoyl-CoA. (S)-3-Hydroxyhexadecanoyl-CoA + NAD+ <=> 3-Oxopalmitoyl-CoA + NADH + H+ (R04737, EC 1.1.1.35). Catalysed by 3-hydroxyacyl-CoA dehydrogenase: BJG93_02435, BJG93_05210, BJG93_10745, BJG93_33995.
Step 4: 3-Oxopalmitoyl-CoA <=> Tetradecanoyl-CoA + Acetyl-CoA. Tetradecanoyl-CoA + Acetyl-CoA <=> CoA + 3-Oxopalmitoyl-CoA (R03991, EC 2.3.1.16). Catalysed by acetyl-CoA acyltransferase: BJG93_10740.
Step 5: Tetradecanoyl-CoA <=> trans-Tetradec-2-enoyl-CoA. Tetradecanoyl-CoA + FAD <=> trans-Tetradec-2-enoyl-CoA + FADH2 (R03990, EC 1.3.8.7, 1.3.99.-). Catalysed by acyl-CoA dehydrogenase: BJG93_06390, BJG93_07755, BJG93_20455, BJG93_22140, BJG93_29140; acyl-CoA dehydrogenase: BJG93_06715.
Step 6: trans-Tetradec-2-enoyl-CoA <=> (S)-3-Hydroxytetradecanoyl-CoA. (S)-3-Hydroxytetradecanoyl-CoA <=> trans-Tetradec-2-enoyl-CoA + H2O (R04740, EC 4.2.1.17). Catalysed by enoyl-CoA hydratase: BJG93_14895, BJG93_29365; enoyl-CoA hydratase: BJG93_28970.
Step 7: (S)-3-Hydroxytetradecanoyl-CoA <=> 3-Oxotetradecanoyl-CoA. (S)-3-Hydroxytetradecanoyl-CoA + NAD+ <=> 3-Oxotetradecanoyl-CoA + NADH (R04739, EC 1.1.1.35). Catalysed by 3-hydroxyacyl-CoA dehydrogenase: BJG93_02435, BJG93_05210, BJG93_10745, BJG93_33995.
Step 8: 3-Oxotetradecanoyl-CoA <=> Lauroyl-CoA + Acetyl-CoA. Lauroyl-CoA + Acetyl-CoA <=> CoA + 3-Oxotetradecanoyl-CoA (R03858, EC 2.3.1.16). Catalysed by acetyl-CoA acyltransferase: BJG93_10740.
Step 9: Lauroyl-CoA <=> 2-trans-Dodecenoyl-CoA. Lauroyl-CoA + FAD <=> 2-trans-Dodecenoyl-CoA + FADH2 (R03857, EC 1.3.8.7, 1.3.99.-). Catalysed by acyl-CoA dehydrogenase: BJG93_06390, BJG93_07755, BJG93_20455, BJG93_22140, BJG93_29140; acyl-CoA dehydrogenase: BJG93_06715.
Step 10: 2-trans-Dodecenoyl-CoA <=> (S)-3-Hydroxydodecanoyl-CoA. (S)-3-Hydroxydodecanoyl-CoA <=> 2-trans-Dodecenoyl-CoA + H2O (R04170, EC 4.2.1.17). Catalysed by enoyl-CoA hydratase: BJG93_14895, BJG93_29365; enoyl-CoA hydratase: BJG93_28970.
Step 11: (S)-3-Hydroxydodecanoyl-CoA <=> 3-Oxododecanoyl-CoA. (S)-3-Hydroxydodecanoyl-CoA + NAD+ <=> 3-Oxododecanoyl-CoA + NADH + H+ (R04741, EC 1.1.1.35). Catalysed by 3-hydroxyacyl-CoA dehydrogenase: BJG93_02435, BJG93_05210, BJG93_10745, BJG93_33995.
Step 12: 3-Oxododecanoyl-CoA <=> Decanoyl-CoA + Acetyl-CoA. Decanoyl-CoA + Acetyl-CoA <=> CoA + 3-Oxododecanoyl-CoA (R04742, EC 2.3.1.16). Catalysed by acetyl-CoA acyltransferase: BJG93_10740.
Step 13: Decanoyl-CoA <=> trans-Dec-2-enoyl-CoA. Decanoyl-CoA + FAD <=> trans-Dec-2-enoyl-CoA + FADH2 (R04754, EC 1.3.8.7, 1.3.99.-). Catalysed by acyl-CoA dehydrogenase: BJG93_06390, BJG93_07755, BJG93_20455, BJG93_22140, BJG93_29140; acyl-CoA dehydrogenase: BJG93_06715.
Step 14: trans-Dec-2-enoyl-CoA <=> (S)-Hydroxydecanoyl-CoA. (S)-Hydroxydecanoyl-CoA <=> trans-Dec-2-enoyl-CoA + H2O (R04744, EC 4.2.1.17). Catalysed by enoyl-CoA hydratase: BJG93_14895, BJG93_29365; enoyl-CoA hydratase: BJG93_28970.
Step 15: (S)-Hydroxydecanoyl-CoA <=> 3-Oxodecanoyl-CoA. (S)-Hydroxydecanoyl-CoA + NAD+ <=> 3-Oxodecanoyl-CoA + NADH + H+ (R04743, EC 1.1.1.35). Catalysed by 3-hydroxyacyl-CoA dehydrogenase: BJG93_02435, BJG93_05210, BJG93_10745, BJG93_33995.
Step 16: 3-Oxodecanoyl-CoA <=> Octanoyl-CoA + Acetyl-CoA. Octanoyl-CoA + Acetyl-CoA <=> CoA + 3-Oxodecanoyl-CoA (R03778, EC 2.3.1.16). Catalysed by acetyl-CoA acyltransferase: BJG93_10740.
Step 17: Octanoyl-CoA <=> trans-Oct-2-enoyl-CoA. Octanoyl-CoA + FAD <=> trans-Oct-2-enoyl-CoA + FADH2 (R03777, EC 1.3.8.7, 1.3.99.-). Catalysed by acyl-CoA dehydrogenase: BJG93_06390, BJG93_07755, BJG93_20455, BJG93_22140, BJG93_29140; acyl-CoA dehydrogenase: BJG93_06715.
Step 18: trans-Oct-2-enoyl-CoA <=> (S)-3-Hydroxyoctanoyl-CoA. (S)-3-Hydroxyoctanoyl-CoA <=> trans-Oct-2-enoyl-CoA + H2O (R04746, EC 4.2.1.17). Catalysed by enoyl-CoA hydratase: BJG93_14895, BJG93_29365; enoyl-CoA hydratase: BJG93_28970.
Step 19: (S)-3-Hydroxyoctanoyl-CoA <=> 3-Oxooctanoyl-CoA. (S)-3-Hydroxyoctanoyl-CoA + NAD+ <=> 3-Oxooctanoyl-CoA + NADH + H+ (R04745, EC 1.1.1.35). Catalysed by 3-hydroxyacyl-CoA dehydrogenase: BJG93_02435, BJG93_05210, BJG93_10745, BJG93_33995.
Step 20: 3-Oxooctanoyl-CoA <=> Hexanoyl-CoA + Acetyl-CoA. Hexanoyl-CoA + Acetyl-CoA <=> CoA + 3-Oxooctanoyl-CoA (R04747, EC 2.3.1.16). Catalysed by acetyl-CoA acyltransferase: BJG93_10740.
Step 21: Hexanoyl-CoA <=> trans-Hex-2-enoyl-CoA. Hexanoyl-CoA + FAD <=> trans-Hex-2-enoyl-CoA + FADH2 (R04751, EC 1.3.8.1, 1.3.8.7, 1.3.99.-). Catalysed by butyryl-CoA dehydrogenase: BJG93_11615; acyl-CoA dehydrogenase: BJG93_06390, BJG93_07755, BJG93_20455, BJG93_22140, BJG93_29140; acyl-CoA dehydrogenase: BJG93_06715.
Step 22: trans-Hex-2-enoyl-CoA <=> (S)-Hydroxyhexanoyl-CoA. (S)-Hydroxyhexanoyl-CoA <=> trans-Hex-2-enoyl-CoA + H2O (R04749, EC 4.2.1.17). Catalysed by enoyl-CoA hydratase: BJG93_14895, BJG93_29365.
Step 23: (S)-Hydroxyhexanoyl-CoA <=> 3-Oxohexanoyl-CoA. (S)-Hydroxyhexanoyl-CoA + NAD+ <=> 3-Oxohexanoyl-CoA + NADH + H+ (R04748, EC 1.1.1.35). Catalysed by 3-hydroxyacyl-CoA dehydrogenase: BJG93_02435, BJG93_05210, BJG93_10745, BJG93_33995.
Step 24: 3-Oxohexanoyl-CoA <=> Butanoyl-CoA + Acetyl-CoA. Acetyl-CoA + Butanoyl-CoA <=> CoA + 3-Oxohexanoyl-CoA (R01177, EC 2.3.1.16, 2.3.1.9). Catalysed by acetyl-CoA C-acetyltransferase: BJG93_05205, BJG93_05735, BJG93_05765, BJG93_06730, BJG93_11605, BJG93_29030, BJG93_29345, BJG93_32470, BJG93_33695, BJG93_34005; acetyl-CoA acyltransferase: BJG93_10740.
Step 25: Butanoyl-CoA <=> Crotonoyl-CoA. Butanoyl-CoA + FAD <=> FADH2 + Crotonoyl-CoA (R01175, EC 1.3.8.1, 1.3.8.7, 1.3.99.-). Catalysed by butyryl-CoA dehydrogenase: BJG93_11615; acyl-CoA dehydrogenase: BJG93_06390, BJG93_07755, BJG93_20455, BJG93_22140, BJG93_29140; acyl-CoA dehydrogenase: BJG93_06715.
Step 26: Crotonoyl-CoA <=> (S)-3-Hydroxybutanoyl-CoA. (S)-3-Hydroxybutanoyl-CoA <=> Crotonoyl-CoA + H2O (R03026, EC 4.2.1.150, 4.2.1.17). Catalysed by enoyl-CoA hydratase: BJG93_14895, BJG93_29365; short-chain-enoyl-CoA hydratase: BJG93_21405; enoyl-CoA hydratase: BJG93_28970.
Step 27: (S)-3-Hydroxybutanoyl-CoA <=> Acetoacetyl-CoA. (S)-3-Hydroxybutanoyl-CoA + NAD+ <=> Acetoacetyl-CoA + NADH + H+ (R01975, EC 1.1.1.35). Catalysed by 3-hydroxyacyl-CoA dehydrogenase: BJG93_02435, BJG93_05210, BJG93_10745, BJG93_33995.
Step 28: Acetoacetyl-CoA <=> Acetyl-CoA. 2 Acetyl-CoA <=> CoA + Acetoacetyl-CoA (R00238, EC 2.3.1.16, 2.3.1.9). Catalysed by acetyl-CoA C-acetyltransferase: BJG93_05205, BJG93_05735, BJG93_05765, BJG93_06730, BJG93_11605, BJG93_29030, BJG93_29345, BJG93_32470, BJG93_33695, BJG93_34005; acetyl-CoA acyltransferase: BJG93_10740.

[Reductive pentose phosphate cycle (Calvin cycle) (module M00165, complete in this genome)]
Step 1: CO2 + D-Ribulose 1,5-bisphosphate <=> 3-Phospho-D-glycerate. D-Ribulose 1,5-bisphosphate + CO2 + H2O <=> 2 3-Phospho-D-glycerate (R00024, EC 4.1.1.39). Catalysed by ribulose-bisphosphate carboxylase large chain: BJG93_19470; ribulose-bisphosphate carboxylase small chain: BJG93_19465.
Step 2: 3-Phospho-D-glycerate <=> 3-Phospho-D-glyceroyl phosphate. ATP + 3-Phospho-D-glycerate <=> ADP + 3-Phospho-D-glyceroyl phosphate (R01512, EC 2.7.2.3). Catalysed by phosphoglycerate kinase: BJG93_15935.
Step 3: 3-Phospho-D-glyceroyl phosphate <=> D-Glyceraldehyde 3-phosphate. D-Glyceraldehyde 3-phosphate + Orthophosphate + NAD+ <=> 3-Phospho-D-glyceroyl phosphate + NADH + H+ (R01061, EC 1.2.1.12). Catalysed by glyceraldehyde 3-phosphate dehydrogenase (phosphorylating): gap (BJG93_15380).
Step 4: D-Glyceraldehyde 3-phosphate <=> Glycerone phosphate (R01015, EC 5.3.1.1). Catalysed by triosephosphate isomerase (TIM): tpiA (BJG93_07885).
Step 5: D-Glyceraldehyde 3-phosphate + Glycerone phosphate <=> D-Fructose 1,6-bisphosphate. D-Fructose 1,6-bisphosphate <=> Glycerone phosphate + D-Glyceraldehyde 3-phosphate (R01068, EC 4.1.2.13). Catalysed by fructose-bisphosphate aldolase, class I: BJG93_26630; fructose-bisphosphate aldolase, class II: fba (BJG93_15945), fba (BJG93_19445).
Step 6: D-Fructose 1,6-bisphosphate <=> D-Fructose 6-phosphate. D-Fructose 1,6-bisphosphate + H2O <=> D-Fructose 6-phosphate + Orthophosphate (R00762, EC 3.1.3.11). Catalysed by fructose-1,6-bisphosphatase I / sedoheptulose-1,7-bisphosphatase: BJG93_19455; fructose-1,6-bisphosphatase I: BJG93_00900.
Step 7: D-Fructose 6-phosphate + D-Glyceraldehyde 3-phosphate <=> D-Erythrose 4-phosphate + D-Xylulose 5-phosphate (R01067, EC 2.2.1.1). Catalysed by transketolase: tkt (BJG93_15375), tkt (BJG93_26495), BJG93_28290, BJG93_28295.
Step 8: D-Erythrose 4-phosphate + Glycerone phosphate <=> Sedoheptulose 1,7-bisphosphate. Sedoheptulose 1,7-bisphosphate <=> Glycerone phosphate + D-Erythrose 4-phosphate (R01829, EC 4.1.2.13). Catalysed by fructose-bisphosphate aldolase, class I: BJG93_26630; fructose-bisphosphate aldolase, class II: fba.
Step 9: From the product of step 7: D-Erythrose 4-phosphate + D-Fructose 6-phosphate <=> Sedoheptulose 7-phosphate + D-Glyceraldehyde 3-phosphate. Sedoheptulose 7-phosphate + D-Glyceraldehyde 3-phosphate <=> D-Erythrose 4-phosphate + D-Fructose 6-phosphate (R08575, EC 2.2.1.2). Catalysed by transaldolase: tal (BJG93_08435).
Step 10: From the product of step 8: Sedoheptulose 1,7-bisphosphate <=> Sedoheptulose 7-phosphate. Sedoheptulose 1,7-bisphosphate + H2O <=> Sedoheptulose 7-phosphate + Orthophosphate (R01845, EC 3.1.3.11, 3.1.3.37). Catalysed by fructose-1,6-bisphosphatase I / sedoheptulose-1,7-bisphosphatase: BJG93_19455.
Step 11: Sedoheptulose 7-phosphate + D-Glyceraldehyde 3-phosphate <=> D-Ribose 5-phosphate + D-Xylulose 5-phosphate (R01641, EC 2.2.1.1). Catalysed by transketolase: tkt, BJG93_28290, BJG93_28295.
Step 12: D-Ribose 5-phosphate <=> D-Ribulose 5-phosphate (R01056, EC 5.3.1.6). Catalysed by ribose 5-phosphate isomerase A: rpiA (BJG93_06430).
Step 13: From the product of step 11: D-Xylulose 5-phosphate <=> D-Ribulose 5-phosphate. D-Ribulose 5-phosphate <=> D-Xylulose 5-phosphate (R01529, EC 5.1.3.1). Catalysed by ribulose-phosphate 3-epimerase: rpe (BJG93_14860), rpe (BJG93_19440).
Step 14: D-Ribulose 5-phosphate <=> D-Ribulose 1,5-bisphosphate. ATP + D-Ribulose 5-phosphate <=> ADP + D-Ribulose 1,5-bisphosphate (R01523, EC 2.7.1.19). Catalysed by phosphoribulokinase: BJG93_19450.

[Tetrahydrofolate biosynthesis, GTP => THF (module M00126, complete in this genome)]
Step 1: GTP <=> Formamidopyrimidine nucleoside triphosphate. GTP + H2O <=> Formamidopyrimidine nucleoside triphosphate (R00428, EC 3.5.4.16). Catalysed by GTP cyclohydrolase IA: folE (BJG93_23320); GTP cyclohydrolase IB: BJG93_20700.
Step 2: Formamidopyrimidine nucleoside triphosphate <=> 2,5-Diaminopyrimidine nucleoside triphosphate. Formamidopyrimidine nucleoside triphosphate + H2O <=> 2,5-Diaminopyrimidine nucleoside triphosphate + Formate (R05046, EC 3.5.4.16). Catalysed by GTP cyclohydrolase IA: folE; GTP cyclohydrolase IB: BJG93_20700.
Step 3: 2,5-Diaminopyrimidine nucleoside triphosphate <=> 2,5-Diamino-6-(5'-triphosphoryl-3',4'-trihydroxy-2'-oxopentyl)-amino-4-oxopyrimidine (R05048, EC 3.5.4.16). Catalysed by GTP cyclohydrolase IA: folE; GTP cyclohydrolase IB: BJG93_20700.
Step 4: 2,5-Diamino-6-(5'-triphosphoryl-3',4'-trihydroxy-2'-oxopentyl)-amino-4-oxopyrimidine <=> 7,8-Dihydroneopterin 3'-triphosphate. 7,8-Dihydroneopterin 3'-triphosphate + H2O <=> 2,5-Diamino-6-(5'-triphosphoryl-3',4'-trihydroxy-2'-oxopentyl)-amino-4-oxopyrimidine (R04639, EC 3.5.4.16). Catalysed by GTP cyclohydrolase IA: folE; GTP cyclohydrolase IB: BJG93_20700.
Step 5: 7,8-Dihydroneopterin 3'-triphosphate <=> Dihydroneopterin phosphate. 7,8-Dihydroneopterin 3'-triphosphate + H2O <=> Dihydroneopterin phosphate + Diphosphate (R04638, EC 3.6.1.67). Catalysed by dihydroneopterin triphosphate diphosphatase: nudB (BJG93_10765).
Step 6: Dihydroneopterin phosphate <=> 7,8-Dihydroneopterin. Reaction R04621. No gene is listed for this step.
Step 7: 7,8-Dihydroneopterin <=> 6-(Hydroxymethyl)-7,8-dihydropterin. 7,8-Dihydroneopterin <=> Glycolaldehyde + 6-(Hydroxymethyl)-7,8-dihydropterin (R03504, EC 4.1.2.25). Catalysed by 7,8-dihydroneopterin aldolase/epimerase/oxygenase: BJG93_13680, BJG93_19420.
Step 8: 6-(Hydroxymethyl)-7,8-dihydropterin <=> 6-Hydroxymethyl-7,8-dihydropterin diphosphate. ATP + 6-(Hydroxymethyl)-7,8-dihydropterin <=> AMP + 6-Hydroxymethyl-7,8-dihydropterin diphosphate (R03503, EC 2.7.6.3). Catalysed by 2-amino-4-hydroxy-6-hydroxymethyldihydropteridine diphosphokinase: folK (BJG93_10350).
Step 9: From the product of step 7: 6-(Hydroxymethyl)-7,8-dihydropterin <=> Dihydropteroate. 6-(Hydroxymethyl)-7,8-dihydropterin + 4-Aminobenzoate <=> Dihydropteroate + H2O (R03066, EC 2.5.1.15). Catalysed by dihydropteroate synthase: folP (BJG93_01890).
Step 10: From the product of step 8: 6-Hydroxymethyl-7,8-dihydropterin diphosphate <=> Dihydropteroate. 6-Hydroxymethyl-7,8-dihydropterin diphosphate + 4-Aminobenzoate <=> Diphosphate + Dihydropteroate (R03067, EC 2.5.1.15). Catalysed by dihydropteroate synthase: folP.
Step 11: Dihydropteroate <=> Dihydrofolate. ATP + Dihydropteroate + L-Glutamate <=> ADP + Orthophosphate + Dihydrofolate (R02237, EC 6.3.2.12, 6.3.2.17). Catalysed by dihydrofolate synthase / folylpolyglutamate synthase: folC (BJG93_20975).
Step 12: Dihydrofolate <=> Tetrahydrofolate. Tetrahydrofolate + NAD+ <=> Dihydrofolate + NADH + H+ (R00936, EC 1.5.1.3). Catalysed by dihydrofolate reductase: BJG93_01370. Alternatively: Tetrahydrofolate + NADP+ <=> Dihydrofolate + NADPH + H+ (R00939, EC 1.5.1.3). Catalysed by dihydrofolate reductase: BJG93_01370.

[De novo purine biosynthesis, PRPP + glutamine => IMP (module M00048, complete in this genome)]
Step 1: 5-Phospho-alpha-D-ribose 1-diphosphate + L-Glutamine <=> 5-Phosphoribosylamine. 5-Phosphoribosylamine + Diphosphate + L-Glutamate <=> L-Glutamine + 5-Phospho-alpha-D-ribose 1-diphosphate + H2O (R01072, EC 2.4.2.14). Catalysed by amidophosphoribosyltransferase: purF (BJG93_20960).
Step 2: 5-Phosphoribosylamine <=> 5'-Phosphoribosylglycinamide. ATP + 5-Phosphoribosylamine + Glycine <=> ADP + Orthophosphate + 5'-Phosphoribosylglycinamide (R04144, EC 6.3.4.13). Catalysed by phosphoribosylamine---glycine ligase: purD (BJG93_08095).
Step 3: 5'-Phosphoribosylglycinamide <=> 5'-Phosphoribosyl-N-formylglycinamide. 10-Formyltetrahydrofolate + 5'-Phosphoribosylglycinamide <=> Tetrahydrofolate + 5'-Phosphoribosyl-N-formylglycinamide (R04325, EC 2.1.2.2). Catalysed by phosphoribosylglycinamide formyltransferase 1: purN (BJG93_00145). Alternatively: Formate + ATP + 5'-Phosphoribosylglycinamide <=> ADP + Orthophosphate + 5'-Phosphoribosyl-N-formylglycinamide (R06974, EC 6.3.1.21). Catalysed by phosphoribosylglycinamide formyltransferase 2: purT (BJG93_08355).
Step 4: 5'-Phosphoribosyl-N-formylglycinamide <=> 2-(Formamido)-N1-(5'-phosphoribosyl)acetamidine. ATP + 5'-Phosphoribosyl-N-formylglycinamide + L-Glutamine + H2O <=> ADP + Orthophosphate + 2-(Formamido)-N1-(5'-phosphoribosyl)acetamidine + L-Glutamate (R04463, EC 6.3.5.3). Catalysed by phosphoribosylformylglycinamidine synthase: purL (BJG93_05245).
Step 5: 2-(Formamido)-N1-(5'-phosphoribosyl)acetamidine <=> Aminoimidazole ribotide. ATP + 2-(Formamido)-N1-(5'-phosphoribosyl)acetamidine <=> ADP + Orthophosphate + Aminoimidazole ribotide (R04208, EC 6.3.3.1). Catalysed by phosphoribosylformylglycinamidine cyclo-ligase: purM (BJG93_10325).
Step 6: Aminoimidazole ribotide <=> 5-Carboxyamino-1-(5-phospho-D-ribosyl)imidazole. ATP + Aminoimidazole ribotide + HCO3- <=> ADP + Orthophosphate + 5-Carboxyamino-1-(5-phospho-D-ribosyl)imidazole (R07404, EC 6.3.4.18). Catalysed by 5-(carboxyamino)imidazole ribonucleotide synthase: BJG93_15960.
Step 7: 5-Carboxyamino-1-(5-phospho-D-ribosyl)imidazole <=> 1-(5-Phospho-D-ribosyl)-5-amino-4-imidazolecarboxylate (R07405, EC 5.4.99.18). Catalysed by 5-(carboxyamino)imidazole ribonucleotide mutase: purE (BJG93_15955).
Step 8: 1-(5-Phospho-D-ribosyl)-5-amino-4-imidazolecarboxylate <=> 1-(5'-Phosphoribosyl)-5-amino-4-(N-succinocarboxamide)-imidazole. ATP + 1-(5-Phospho-D-ribosyl)-5-amino-4-imidazolecarboxylate + L-Aspartate <=> ADP + Orthophosphate + 1-(5'-Phosphoribosyl)-5-amino-4-(N-succinocarboxamide)-imidazole (R04591, EC 6.3.2.6). Catalysed by phosphoribosylaminoimidazole-succinocarboxamide synthase: BJG93_15950.
Step 9: 1-(5'-Phosphoribosyl)-5-amino-4-(N-succinocarboxamide)-imidazole <=> 1-(5'-Phosphoribosyl)-5-amino-4-imidazolecarboxamide. 1-(5'-Phosphoribosyl)-5-amino-4-(N-succinocarboxamide)-imidazole <=> Fumarate + 1-(5'-Phosphoribosyl)-5-amino-4-imidazolecarboxamide (R04559, EC 4.3.2.2). Catalysed by adenylosuccinate lyase: purB (BJG93_15480).
Step 10: 1-(5'-Phosphoribosyl)-5-amino-4-imidazolecarboxamide <=> 1-(5'-Phosphoribosyl)-5-formamido-4-imidazolecarboxamide. 10-Formyltetrahydrofolate + 1-(5'-Phosphoribosyl)-5-amino-4-imidazolecarboxamide <=> Tetrahydrofolate + 1-(5'-Phosphoribosyl)-5-formamido-4-imidazolecarboxamide (R04560, EC 2.1.2.3). Catalysed by phosphoribosylaminoimidazolecarboxamide formyltransferase / IMP cyclohydrolase: purH (BJG93_15600).
Step 11: 1-(5'-Phosphoribosyl)-5-formamido-4-imidazolecarboxamide <=> IMP. IMP + H2O <=> 1-(5'-Phosphoribosyl)-5-formamido-4-imidazolecarboxamide (R01127, EC 3.5.4.10). Catalysed by phosphoribosylaminoimidazolecarboxamide formyltransferase / IMP cyclohydrolase: purH.

[Pentose phosphate pathway (Pentose phosphate cycle) (module M00004, complete in this genome)]
Step 1: beta-D-Glucose 6-phosphate <=> D-Glucono-1,5-lactone 6-phosphate. beta-D-Glucose 6-phosphate + NADP+ <=> D-Glucono-1,5-lactone 6-phosphate + NADPH + H+ (R02736, EC 1.1.1.363, 1.1.1.49). Catalysed by glucose-6-phosphate 1-dehydrogenase: zwf (BJG93_09020), zwf (BJG93_16940), zwf (BJG93_21955). Alternatively: beta-D-Glucose 6-phosphate + NAD+ <=> D-Glucono-1,5-lactone 6-phosphate + NADH + H+ (R10907, EC 1.1.1.363). Catalysed by glucose-6-phosphate 1-dehydrogenase: zwf.
Step 2: D-Glucono-1,5-lactone 6-phosphate <=> 6-Phospho-D-gluconate. D-Glucono-1,5-lactone 6-phosphate + H2O <=> 6-Phospho-D-gluconate (R02035, EC 3.1.1.31). Catalysed by 6-phosphogluconolactonase: pgl (BJG93_09025); 6-phosphogluconolactonase: BJG93_08370, BJG93_19235, BJG93_20040.
Step 3: 6-Phospho-D-gluconate <=> D-Ribulose 5-phosphate. 6-Phospho-D-gluconate + NADP+ <=> D-Ribulose 5-phosphate + CO2 + NADPH + H+ (R01528, EC 1.1.1.44). Catalysed by 6-phosphogluconate dehydrogenase: gndA (BJG93_18575), gnd (BJG93_26655). Alternatively: 6-Phospho-D-gluconate + NAD+ <=> D-Ribulose 5-phosphate + CO2 + NADH + H+ (R10221, EC 1.1.1.343). Catalysed by 6-phosphogluconate dehydrogenase: gndA, gnd.
Step 4: D-Ribulose 5-phosphate <=> D-Xylulose 5-phosphate. Reaction R01529 (rpe), as in step 13 of module M00165.
